Pentose phosphate pathway - Streptomyces sp. CdTB01
KEGG pathway scx00030
Organism: Streptomyces sp. CdTB01 (Prokaryotes > Bacteria > Actinomycetota > Streptomyces)
Derived from the reference map by orthology, which does not show that the pathway is active here.
Class: Metabolism > Carbohydrate metabolism

The pentose phosphate pathway is a process of glucose turnover that produces NADPH as reducing equivalents and pentoses as essential parts of nucleotides. There are two different phases in the pathway. One is irreversible oxidative phase in which glucose-6P is converted to ribulose-5P by oxidative decarboxylation, and NADPH is generated. The other is reversible non-oxidative phase in which phosphorylated sugars are interconverted to generate xylulose-5P, ribulose-5P, and ribose-5P. Phosphoribosyl pyrophosphate (PRPP) formed from ribose-5P is an activated compound used in the biosynthesis of histidine and purine/pyrimidine nucleotides. This pathway map also shows the Entner-Doudoroff pathway where 6-P-gluconate is dehydrated and then cleaved into pyruvate and glyceraldehyde-3P.

Pentose phosphate pathway (Pentose phosphate cycle) (module M00004, complete in this genome):
Step 1: beta-D-Glucose 6-phosphate => D-Glucono-1,5-lactone 6-phosphate. beta-D-Glucose 6-phosphate + NADP+ <=> D-Glucono-1,5-lactone 6-phosphate + NADPH + H+ (R02736, EC 1.1.1.363, 1.1.1.49). Catalysed by glucose-6-phosphate 1-dehydrogenase: AS200_10040, AS200_33445. Alternatively: beta-D-Glucose 6-phosphate + NAD+ <=> D-Glucono-1,5-lactone 6-phosphate + NADH + H+ (R10907, EC 1.1.1.363). Catalysed by glucose-6-phosphate 1-dehydrogenase: AS200_10040, AS200_33445.
Step 2: D-Glucono-1,5-lactone 6-phosphate => 6-Phospho-D-gluconate. D-Glucono-1,5-lactone 6-phosphate + H2O <=> 6-Phospho-D-gluconate (R02035, EC 3.1.1.31). Catalysed by 6-phosphogluconolactonase: AS200_33435; 6-phosphogluconolactonase: AS200_06670.
Step 3: 6-Phospho-D-gluconate => D-Ribulose 5-phosphate. 6-Phospho-D-gluconate + NADP+ <=> D-Ribulose 5-phosphate + CO2 + NADPH + H+ (R01528, EC 1.1.1.44). Catalysed by 6-phosphogluconate dehydrogenase: AS200_08050, AS200_10055, AS200_23435, AS200_39335. Alternatively: 6-Phospho-D-gluconate + NAD+ <=> D-Ribulose 5-phosphate + CO2 + NADH + H+ (R10221, EC 1.1.1.343). Catalysed by 6-phosphogluconate dehydrogenase: AS200_08050, AS200_10055, AS200_23435, AS200_39335.
Step 4: D-Ribulose 5-phosphate <=> D-Xylulose 5-phosphate (R01529, EC 5.1.3.1). Catalysed by ribulose-phosphate 3-epimerase: AS200_36335.
Step 5: From the product of step 3: D-Ribulose 5-phosphate <=> D-Ribose 5-phosphate. D-Ribose 5-phosphate <=> D-Ribulose 5-phosphate (R01056, EC 5.3.1.6). Catalysed by ribose 5-phosphate isomerase B: AS200_29310, AS200_39155.
Step 6: D-Ribose 5-phosphate + D-Xylulose 5-phosphate <=> Sedoheptulose 7-phosphate + D-Glyceraldehyde 3-phosphate. Sedoheptulose 7-phosphate + D-Glyceraldehyde 3-phosphate <=> D-Ribose 5-phosphate + D-Xylulose 5-phosphate (R01641, EC 2.2.1.1). Catalysed by transketolase: AS200_00810, AS200_10030, AS200_10700, AS200_33455.
Step 7: Sedoheptulose 7-phosphate + D-Glyceraldehyde 3-phosphate <=> D-Erythrose 4-phosphate + D-Fructose 6-phosphate (R08575, EC 2.2.1.2). Catalysed by transaldolase: AS200_00815, AS200_10035, AS200_33450.
Step 8: D-Erythrose 4-phosphate + D-Xylulose 5-phosphate <=> D-Fructose 6-phosphate + D-Glyceraldehyde 3-phosphate. D-Fructose 6-phosphate + D-Glyceraldehyde 3-phosphate <=> D-Erythrose 4-phosphate + D-Xylulose 5-phosphate (R01067, EC 2.2.1.1). Catalysed by transketolase: AS200_00810, AS200_10030, AS200_10700, AS200_33455.
Step 9: D-Fructose 6-phosphate <=> alpha-D-Glucose 6-phosphate. alpha-D-Glucose 6-phosphate <=> D-Fructose 6-phosphate (R13199, EC 5.3.1.9). Catalysed by glucose-6-phosphate isomerase: AS200_10050, AS200_33390.
Step 10: alpha-D-Glucose 6-phosphate <=> beta-D-Glucose 6-phosphate (R02739, EC 5.3.1.9). Catalysed by glucose-6-phosphate isomerase: AS200_10050, AS200_33390.

Formaldehyde assimilation, ribulose monophosphate pathway (module M00345, partly present):
Step 1: D-Ribulose 5-phosphate + Formaldehyde <=> D-arabino-Hex-3-ulose 6-phosphate. Reaction R05338. No gene is listed for this step.
Step 2: D-arabino-Hex-3-ulose 6-phosphate <=> D-Fructose 6-phosphate. Reaction R05339. No gene is listed for this step.
Step 3: D-Fructose 6-phosphate => D-Fructose 1,6-bisphosphate. ATP + D-Fructose 6-phosphate <=> ADP + D-Fructose 1,6-bisphosphate (R00756, EC 2.7.1.11). Catalysed by ATP-dependent phosphofructokinase / diphosphate-dependent phosphofructokinase: AS200_16360, AS200_32295, AS200_37640, AS200_41315.
Step 4: D-Fructose 1,6-bisphosphate <=> D-Glyceraldehyde 3-phosphate. D-Fructose 1,6-bisphosphate <=> Glycerone phosphate + D-Glyceraldehyde 3-phosphate (R01068, EC 4.1.2.13). Catalysed by fructose-bisphosphate aldolase, class II: AS200_22510, AS200_39130; fructose-bisphosphate aldolase, class I: AS200_41310.

Further reactions:
2-Dehydro-3-deoxy-6-phospho-D-gluconate <=> D-Glyceraldehyde 3-phosphate + Pyruvate (R05605, EC 4.1.2.14). Catalysed by 2-dehydro-3-deoxyphosphogluconate aldolase / (4S)-4-hydroxy-2-oxoglutarate aldolase: AS200_02050, AS200_31220.
D-Ribose 5-phosphate <=> 5-Phospho-alpha-D-ribose 1-diphosphate. ATP + D-Ribose 5-phosphate <=> AMP + 5-Phospho-alpha-D-ribose 1-diphosphate (R01049, EC 2.7.6.1). Catalysed by ribose-phosphate pyrophosphokinase: AS200_06490, AS200_26755.
2-Dehydro-3-deoxy-D-gluconate => 2-Dehydro-3-deoxy-6-phospho-D-gluconate. ATP + 2-Dehydro-3-deoxy-D-gluconate <=> ADP + 2-Dehydro-3-deoxy-6-phospho-D-gluconate (R01541, EC 2.7.1.45). Catalysed by 2-dehydro-3-deoxygluconokinase: AS200_02045, AS200_18780.
D-Xylulose 5-phosphate => D-Glyceraldehyde 3-phosphate. D-Xylulose 5-phosphate + Orthophosphate <=> Acetyl phosphate + D-Glyceraldehyde 3-phosphate + H2O (R01621, EC 4.1.2.9). Catalysed by xylulose-5-phosphate/fructose-6-phosphate phosphoketolase: AS200_40110.
D-Fructose 6-phosphate <=> D-Fructose 1,6-bisphosphate. Diphosphate + D-Fructose 6-phosphate <=> Orthophosphate + D-Fructose 1,6-bisphosphate (R00764, EC 2.7.1.90). Catalysed by ATP-dependent phosphofructokinase / diphosphate-dependent phosphofructokinase: AS200_16360, AS200_32295, AS200_37640, AS200_41315.
D-Fructose 1,6-bisphosphate => D-Fructose 6-phosphate. D-Fructose 1,6-bisphosphate + H2O <=> D-Fructose 6-phosphate + Orthophosphate (R00762, EC 3.1.3.11). Catalysed by fructose-1,6-bisphosphatase II: AS200_18565.
alpha-D-Glucose 6-phosphate <=> beta-D-Fructose 6-phosphate (R02740, EC 5.3.1.9). Catalysed by glucose-6-phosphate isomerase: AS200_10050, AS200_33390.
D-Gluconic acid => 6-Phospho-D-gluconate. ATP + D-Gluconic acid <=> ADP + 6-Phospho-D-gluconate (R01737, EC 2.7.1.12). Catalysed by gluconokinase: AS200_35035, AS200_42765.
D-Glucono-1,5-lactone => D-Gluconic acid. D-Glucono-1,5-lactone + H2O <=> D-Gluconic acid (R01519, EC 3.1.1.17). Catalysed by gluconolactonase: AS200_17275.
D-Ribose <=> D-Ribose 5-phosphate. ATP + D-Ribose <=> ADP + D-Ribose 5-phosphate (R01051, EC 2.7.1.15). Catalysed by ribokinase: AS200_28635, AS200_32760.
alpha-D-Ribose 1-phosphate <=> D-Ribose 5-phosphate (R01057, EC 5.4.2.2). Catalysed by phosphoglucomutase: AS200_05520.
2-Deoxy-D-ribose 5-phosphate <=> D-Glyceraldehyde 3-phosphate. 2-Deoxy-D-ribose 5-phosphate <=> D-Glyceraldehyde 3-phosphate + Acetaldehyde (R01066, EC 4.1.2.4). Catalysed by deoxyribose-phosphate aldolase: AS200_19175.
Deoxyribose <=> 2-Deoxy-D-ribose 5-phosphate. 2-Deoxy-D-ribose 5-phosphate + ADP <=> Deoxyribose + ATP (R02750, EC 2.7.1.15). Catalysed by ribokinase: AS200_28635, AS200_32760.

Modules complete in this genome:
Pentose phosphate pathway (Pentose phosphate cycle) (M00004)
PRPP biosynthesis, ribose-5P => PRPP (M00005)
Pentose phosphate pathway, oxidative phase, glucose-6P => ribulose-5P (M00006)
Pentose phosphate pathway, non-oxidative phase, fructose-6P => ribose-5P (M00007)
